# Cardiolipin Biosynthesis CL(16:0/16:1(9Z)/22:6(4Z,7Z,10Z,13Z,16Z,19Z)/16:0) (SMP0092568, PW093589)

Organism: Rattus norvegicus
Category: Metabolic

## Description
Cardiolipin (CL) is an important component of the inner mitochondrial membrane where it constitutes about 20% of the total lipid composition. It is essential for the optimal function of numerous enzymes that are involved in mitochondrial energy metabolism (Wikipedia). Cardiolipin biosynthesis occurs mainly in the mitochondria, but there also exists an alternative synthesis route for CDP-diacylglycerol that takes place in the endoplasmic reticulum. This second route may supplement this pathway. All membrane-localized enzymes are coloured dark green in the image. First, dihydroxyacetone phosphate (or glycerone phosphate) from glycolysis is used by the cytosolic enzyme glycerol-3-phosphate dehydrogenase [NAD(+)] to synthesize sn-glycerol 3-phosphate. Second, the mitochondrial outer membrane enzyme glycerol-3-phosphate acyltransferase esterifies an acyl-group to the sn-1 position of sn-glycerol 3-phosphate to form 1-acyl-sn-glycerol 3-phosphate (lysophosphatidic acid or LPA). Third, the enzyme 1-acyl-sn-glycerol-3-phosphate acyltransferase converts LPA into phosphatidic acid (PA or 1,2-diacyl-sn-glycerol 3-phosphate) by esterifying an acyl-group to the sn-2 position of the glycerol backbone. PA is then transferred to the inner mitochondrial membrane to continue cardiolipin synthesis. Fourth, magnesium-dependent phosphatidate cytidylyltransferase catalyzes the conversion of PA into CDP-diacylglycerol. Fifth, CDP-diacylglycerol--glycerol-3-phosphate 3-phosphatidyltransferase synthesizes phosphatidylglycerophosphate (PGP). Sixth, phosphatidylglycerophosphatase and protein-tyrosine phosphatase dephosphorylates PGP to form phosphatidylglycerol (PG). Last, cardiolipin synthase catalyzes the synthesis of cardiolipin by transferring a phosphatidyl group from a second CDP-diacylglycerol to PG. It requires a divalent metal cation cofactor.

## Reactions
1. NADH + Dihydroxyacetone phosphate + Hydrogen Ion => NAD + Glycerol 3-phosphate; catalysed by Glycerol-3-phosphate dehydrogenase [NAD(+)], cytoplasmic (Gpd1l)
2. Palmityl-CoA + Glycerol 3-phosphate => Coenzyme A + LPA(16:0/0:0); catalysed by Glycerol-3-phosphate acyltransferase 2, mitochondrial (Gpat2)
3. LPA(16:0/0:0) + Palmitoleyl-CoA => Coenzyme A + PA(16:0/16:1(9Z)); catalysed by 1-acylglycerol-3-phosphate O-acyltransferase 1
4. Transport: PA(16:0/16:1(9Z)) [Mitochondrial Outer Membrane] => PA(16:0/16:1(9Z)) [Mitochondrial Inner Membrane]
5. Cytidine triphosphate + PA(16:0/16:1(9Z)) => CDP-DG(16:0/16:1(9Z)) + Pyrophosphate; catalysed by Phosphatidate cytidylyltransferase (Cds2); EC 2.7.7.41
6. CDP-DG(16:0/16:1(9Z)) + Glycerol 3-phosphate => PGP(16:0/16:1(9Z)) + Cytidine monophosphate; catalysed by CDP-diacylglycerol--glycerol-3-phosphate 3-phosphatidyltransferase (Pgs1); EC 2.7.8.5
7. PGP(16:0/16:1(9Z)) + Water => PG(16:0/16:1(9Z)) + Phosphate; catalysed by Phosphatidylglycerophosphatase and protein-tyrosine phosphatase 1 (Ptpmt1)
8. PG(16:0/16:1(9Z)) + CDP-DG(22:6(4Z,7Z,10Z,13Z,16Z,19Z)/16:0) => Cytidine monophosphate + CL(16:0/16:1(9Z)/22:6(4Z,7Z,10Z,13Z,16Z,19Z)/16:0); catalysed by Cardiolipin synthase (CMP-forming) (Crls1)

## Linked pathways
Glycolysis via Dihydroxyacetone phosphate

## Proteins
Phosphatidate cytidylyltransferase (Cds2, G3V8W2); Phosphatidylglycerophosphatase and protein-tyrosine phosphatase 1 (Ptpmt1, G3V7B6); CDP-diacylglycerol--glycerol-3-phosphate 3-phosphatidyltransferase (Pgs1, D4A5W8); Cardiolipin synthase (CMP-forming) (Crls1, Q5U2V5); Glycerol-3-phosphate dehydrogenase [NAD(+)] (Gpd1l, D3ZAP9); Glycerol-3-phosphate acyltransferase 2, mitochondrial (Gpat2, D3ZI76); 1-acylglycerol-3-phosphate O-acyltransferase 1

## Metabolites
CDP-DG(16:0/16:1(9Z)); CDP-DG(22:6(4Z,7Z,10Z,13Z,16Z,19Z)/16:0); CL(16:0/16:1(9Z)/22:6(4Z,7Z,10Z,13Z,16Z,19Z)/16:0); Coenzyme A; Cytidine monophosphate; Cytidine triphosphate; Dihydroxyacetone phosphate; Glycerol 3-phosphate; Hydrogen Ion; LPA(16:0/0:0); NAD; NADH; PA(16:0/16:1(9Z)); PG(16:0/16:1(9Z)); PGP(16:0/16:1(9Z)); Palmitoleyl-CoA; Palmityl-CoA; Phosphate; Pyrophosphate; Water